Pathway: Arginine biosynthesis - Dehalococcoides mccartyi VS
KEGG pathway dev00220
Organism: Dehalococcoides mccartyi VS (Prokaryotes > Bacteria > Chloroflexota > Dehalococcoides)
Genes are placed on KEGG's reference pathway by orthology. The organism may not use every step.
Class: Metabolism > Amino acid metabolism

Ornithine biosynthesis, glutamate => ornithine (module M00028, complete in this genome)
Step 1: L-Glutamate => N-Acetyl-L-glutamate. Acetyl-CoA + L-Glutamate <=> CoA + N-Acetyl-L-glutamate (R00259, EC 2.3.1.1). Catalysed by amino-acid N-acetyltransferase: DhcVS_399; glutamate N-acetyltransferase / amino-acid N-acetyltransferase: argJ (DhcVS_1039).
Step 2: N-Acetyl-L-glutamate => N-Acetyl-L-glutamate 5-phosphate. ATP + N-Acetyl-L-glutamate <=> ADP + N-Acetyl-L-glutamate 5-phosphate (R02649, EC 2.7.2.8). Catalysed by acetylglutamate kinase: argB (DhcVS_1040).
Step 3: N-Acetyl-L-glutamate 5-phosphate => N-Acetyl-L-glutamate 5-semialdehyde. N-Acetyl-L-glutamate 5-semialdehyde + Orthophosphate + NADP+ <=> N-Acetyl-L-glutamate 5-phosphate + NADPH + H+ (R03443, EC 1.2.1.38). Catalysed by N-acetyl-gamma-glutamyl-phosphate reductase: argC (DhcVS_1508).
Step 4: N-Acetyl-L-glutamate 5-semialdehyde => N-Acetylornithine. N-Acetylornithine + 2-Oxoglutarate <=> N-Acetyl-L-glutamate 5-semialdehyde + L-Glutamate (R02283, EC 2.6.1.11). Catalysed by acetylornithine/N-succinyldiaminopimelate aminotransferase: argD (DhcVS_1041).
Step 5: N-Acetylornithine <=> L-Ornithine. N-Acetylornithine + L-Glutamate <=> L-Ornithine + N-Acetyl-L-glutamate (R02282, EC 2.3.1.35). Catalysed by glutamate N-acetyltransferase / amino-acid N-acetyltransferase: argJ.

Arginine biosynthesis, ornithine => arginine (module M00844, complete in this genome)
Step 1: Carbamoyl phosphate + L-Ornithine => L-Citrulline. Carbamoyl phosphate + L-Ornithine <=> Orthophosphate + L-Citrulline (R01398, EC 2.1.3.3). Catalysed by ornithine carbamoyltransferase: argF (DhcVS_1176).
Step 2: L-Citrulline + L-Aspartate => N-(L-Arginino)succinate. ATP + L-Citrulline + L-Aspartate <=> AMP + Diphosphate + N-(L-Arginino)succinate (R01954, EC 6.3.4.5). Catalysed by argininosuccinate synthase: argG (DhcVS_1043).
Step 3: N-(L-Arginino)succinate => L-Arginine + Fumarate. N-(L-Arginino)succinate <=> Fumarate + L-Arginine (R01086, EC 4.3.2.1). Catalysed by argininosuccinate lyase: argH (DhcVS_1044).

Ornithine-ammonia cycle (module M00978, partly present)
Step 1: Ammonia => L-Glutamine. ATP + L-Glutamate + Ammonia <=> ADP + Orthophosphate + L-Glutamine (R00253, EC 6.3.1.2). Catalysed by glutamine synthetase: DhcVS_1369, glnA (DhcVS_941).
Step 2: L-Glutamine => Carbamoyl phosphate. 2 ATP + L-Glutamine + HCO3- + H2O <=> 2 ADP + Orthophosphate + L-Glutamate + Carbamoyl phosphate (R00575, EC 6.3.5.5). Catalysed by carbamoyl-phosphate synthase large subunit: carB (DhcVS_985); carbamoyl-phosphate synthase small subunit: carA (DhcVS_984).
Step 3: Carbamoyl phosphate => L-Citrulline. Reaction R01398 (argF), as in step 1 of module M00844.
Step 4: L-Citrulline => N-(L-Arginino)succinate. Reaction R01954 (argG), as in step 2 of module M00844.
Step 5: N-(L-Arginino)succinate => L-Arginine. Reaction R01086 (argH), as in step 3 of module M00844.
Step 6: L-Arginine => CO2 + Ammonia. Reaction R13308. No gene is listed for this step.

Further reactions
  L-Glutamine => Ammonia. L-Glutamine + H2O <=> L-Glutamate + Ammonia (R00256, EC 3.5.1.2, 6.3.5.5). Catalysed by carbamoyl-phosphate synthase large subunit: carB; carbamoyl-phosphate synthase small subunit: carA; phosphoribosylformylglycinamidine synthase subunit PurQ / glutaminase: purQ (DhcVS_322).

Modules complete in this genome
  Ornithine biosynthesis, glutamate => ornithine (M00028)
  Arginine biosynthesis, ornithine => arginine (M00844)
